# Carbon fixation in photosynthetic organisms - Enterobacter sp. E20
KEGG pathway enx00710
Organism: Enterobacter sp. E20 (Prokaryotes > Bacteria > Enterobacteria > Enterobacter)
Genes are placed on KEGG's reference pathway by orthology. The organism may not use every step.
Only part of this genome's gene assignments is listed here.
Class: Metabolism > Energy metabolism

## CAM (Crassulacean acid metabolism), dark (module M00168, complete in this genome)
1) Phosphoenolpyruvate + CO2 => Oxaloacetate. Orthophosphate + Oxaloacetate <=> H2O + Phosphoenolpyruvate + CO2 (R00345, EC 4.1.1.31). Catalysed by phosphoenolpyruvate carboxylase: NI40_021635.
2) Oxaloacetate => (S)-Malate. (S)-Malate + NAD+ <=> Oxaloacetate + NADH + H+ (R00342, EC 1.1.1.37). Catalysed by malate dehydrogenase: NI40_019945.

## Further reactions
3-Phospho-D-glyceroyl phosphate => D-Glyceraldehyde 3-phosphate. D-Glyceraldehyde 3-phosphate + Orthophosphate + NAD+ <=> 3-Phospho-D-glyceroyl phosphate + NADH + H+ (R01061, EC 1.2.1.12). Catalysed by glyceraldehyde 3-phosphate dehydrogenase (phosphorylating): NI40_013250.
D-Glyceraldehyde 3-phosphate + Glycerone phosphate => D-Fructose 1,6-bisphosphate. D-Fructose 1,6-bisphosphate <=> Glycerone phosphate + D-Glyceraldehyde 3-phosphate (R01068, EC 4.1.2.13). Catalysed by fructose-bisphosphate aldolase, class II: NI40_001725, NI40_018260.
D-Erythrose 4-phosphate + Glycerone phosphate => Sedoheptulose 1,7-bisphosphate. Sedoheptulose 1,7-bisphosphate <=> Glycerone phosphate + D-Erythrose 4-phosphate (R01829, EC 4.1.2.13). Catalysed by fructose-bisphosphate aldolase, class II: NI40_001725, NI40_018260.
D-Erythrose 4-phosphate + D-Fructose 6-phosphate => Sedoheptulose 7-phosphate + D-Glyceraldehyde 3-phosphate. Sedoheptulose 7-phosphate + D-Glyceraldehyde 3-phosphate <=> D-Erythrose 4-phosphate + D-Fructose 6-phosphate (R08575, EC 2.2.1.2). Catalysed by transaldolase: NI40_003215.
D-Ribose 5-phosphate <=> D-Ribulose 5-phosphate (R01056, EC 5.3.1.6). Catalysed by ribose 5-phosphate isomerase A: NI40_018235.
Oxaloacetate => Phosphoenolpyruvate. ATP + Oxaloacetate <=> ADP + Phosphoenolpyruvate + CO2 (R00341, EC 4.1.1.49). Catalysed by phosphoenolpyruvate carboxykinase (ATP): NI40_020635.
(S)-Malate <=> Pyruvate + CO2. (S)-Malate + NADP+ <=> Pyruvate + CO2 + NADPH + H+ (R00216, EC 1.1.1.40). Catalysed by malate dehydrogenase (oxaloacetate-decarboxylating)(NADP+): NI40_016140.

## Modules complete in this genome
CAM (Crassulacean acid metabolism), dark (M00168)
